One subsystem of KBase model GCF_000018285.1, a genome-scale metabolic model of Shewanella pealeana ATCC 700345: 60 reactions and 47 genes.
The model file names no subsystems; reactions are grouped by the subsystem or pathway that their identifiers have in BiGG, VMH, KEGG or MetaCyc, so a group may be only a fragment of its pathway.

1. ATP:CMP phosphotransferase, EC 2.7.4.14, 2.7.4.25
   ATP + CMP + H+ ⇌ ADP + CDP  (cytosol)
   Genes: SPEA_RS10855

2. 2'-Deoxycytidine diphosphate:oxidized-thioredoxin 2'-oxidoreductase, EC 1.17.4.1
   CDP + trdrd → H2O + dCDP + trdox  (cytosol)
   Genes: SPEA_RS10810 or SPEA_RS10815

3. ATP:dCDP phosphotransferase, EC 2.7.4.6
   ATP + dCDP ⇌ ADP + dCTP  (cytosol)
   Genes: SPEA_RS07930

4. dCTP:cytidine 5'-phosphotransferase, EC 2.7.1.48
   dCTP + Cytidine ⇌ CMP + H+ + dCDP  (cytosol)
   Genes: SPEA_RS10050

5. ATP:dCMP phosphotransferase, EC 2.7.4.14, 2.7.4.25
   ATP + H+ + dCMP ⇌ ADP + dCDP  (cytosol)
   Genes: SPEA_RS10855

6. dCTP:uridine 5'-phosphotransferase, EC 2.7.1.48
   Uridine + dCTP ⇌ H+ + UMP + dCDP  (cytosol)
   Genes: SPEA_RS10050

7. dATP:uridine 5'-phosphotransferase, EC 2.7.1.48
   dATP + Uridine ⇌ H+ + UMP + dADP  (cytosol)
   Genes: SPEA_RS10050

8. dTTP:uridine 5'-phosphotransferase, EC 2.7.1.48
   Uridine + TTP ⇌ H+ + UMP + dTDP  (cytosol)
   Genes: SPEA_RS10050

9. Uridine 5'-monophosphate phosphohydrolase, EC 3.1.3.5
   H2O + UMP → Phosphate + Uridine  (cytosol)
   Genes: SPEA_RS09995 and SPEA_RS06810

10. UTP:uridine 5'-phosphotransferase, EC 2.7.1.48
   UTP + Uridine ⇌ UDP + H+ + UMP  (cytosol)
   Genes: SPEA_RS10050

11. dGTP:uridine 5'-phosphotransferase, EC 2.7.1.48
   dGTP + Uridine ⇌ H+ + UMP + dGDP  (cytosol)
   Genes: SPEA_RS10050

12. GTP:uridine 5'-phosphotransferase, EC 2.7.1.48
   GTP + Uridine ⇌ GDP + H+ + UMP  (cytosol)
   Genes: SPEA_RS10050

13. ATP:uridine 5'-phosphotransferase, EC 2.7.1.48
   ATP + Uridine ⇌ ADP + H+ + UMP  (cytosol)
   Genes: SPEA_RS10050

14. dUTP:uridine 5'-phosphotransferase, EC 2.7.1.48
   Uridine + dUTP ⇌ H+ + UMP + dUDP  (cytosol)
   Genes: SPEA_RS10050

15. ITP:uridine 5'-phosphotransferase, EC 2.7.1.48
   ITP + Uridine ⇌ H+ + IDP + UMP  (cytosol)
   Genes: SPEA_RS10050

16. ITP:cytidine 5'-phosphotransferase, EC 2.7.1.48
   ITP + Cytidine ⇌ CMP + H+ + IDP  (cytosol)
   Genes: SPEA_RS10855

17. dUTP:cytidine 5'-phosphotransferase, EC 2.7.1.48
   dUTP + Cytidine ⇌ CMP + H+ + dUDP  (cytosol)
   Genes: SPEA_RS10050

18. ATP:dUDP phosphotransferase, EC 2.7.4.6
   ATP + dUDP ⇌ ADP + dUTP  (cytosol)
   Genes: SPEA_RS07930

19. dUTP nucleotidohydrolase, EC 3.6.1.19, 3.6.1.23
   H2O + dUTP → PPi + 2 H+ + dUMP  (cytosol)
   Genes: SPEA_RS20170

20. ATP:deoxyuridine 5'-phosphotransferase, EC 2.7.1.21
   ATP + Deoxyuridine ⇌ ADP + H+ + dUMP  (cytosol)
   Genes: SPEA_RS15065

21. 2'-Deoxyuridine 5'-monophosphate phosphohydrolase, EC 3.1.3.5
   H2O + dUMP → Phosphate + Deoxyuridine  (cytosol)
   Genes: (SPEA_RS09995 and SPEA_RS06810) or SPEA_RS06215

22. deoxyuridine:orthophosphate 2-deoxy-D-ribosyltransferase, EC 2.4.2.1, 2.4.2.23, 2.4.2.3
   Phosphate + Deoxyuridine ⇌ Uracil + deoxyribose-1-phosphate  (cytosol)
   Genes: SPEA_RS16045 and SPEA_RS19870 and SPEA_RS11265 and SPEA_RS03360

23. uracil hydro-lyase (adding D-ribose 5-phosphate;pseudouridine-5'-phosphate-forming), EC 3.2.-.-, 4.2.1.70
   Uracil + ribose-5-phosphate → H2O + Pseudouridine 5'-phosphate  (cytosol)
   Genes: (SPEA_RS21555 and SPEA_RS08510 and SPEA_RS16110 and SPEA_RS04000) or (SPEA_RS14445 and SPEA_RS13410 and SPEA_RS03895 and SPEA_RS08665 and SPEA_RS10960 and SPEA_RS16745 and SPEA_RS13245 and SPEA_RS16800 and SPEA_RS16985 and SPEA_RS04660 and SPEA_RS15905)

24. UMP:diphosphate phospho-alpha-D-ribosyltransferase, EC 2.4.2.9
   Uracil + PRPP → PPi + H+ + UMP  (cytosol)
   Genes: SPEA_RS13670

25. Uridine:phosphate alpha-D-ribosyltransferase, EC 2.4.2.2, 2.4.2.3
   Phosphate + Uridine ⇌ Uracil + Ribose 1-phosphate  (cytosol)
   Genes: SPEA_RS02460

26. thymidine:phosphate deoxy-alpha-D-ribosyltransferase, EC 2.4.2.2, 2.4.2.4
   Phosphate + Thymidine ⇌ Thymine + deoxyribose-1-phosphate  (cytosol)
   Genes: SPEA_RS16055

27. 5,10-Methylenetetrahydrofolate:dUMP C-methyltransferase, EC 2.1.1.45
   5-10-Methylenetetrahydrofolate + dUMP → dTMP + Dihydrofolate  (cytosol)
   Genes: SPEA_RS05345

28. Thymidylate 5'-phosphohydrolase, EC 3.1.3.35, 3.1.3.5
   H2O + dTMP → Phosphate + Thymidine  (cytosol)
   Genes: SPEA_RS09995 and SPEA_RS06810

29. ATP:thymidine 5'-phosphotransferase, EC 2.7.1.21
   ATP + Thymidine ⇌ ADP + H+ + dTMP  (cytosol)
   Genes: SPEA_RS15065

30. ATP:dTMP phosphotransferase, EC 2.7.4.12, 2.7.4.13, 2.7.4.9
   ATP + H+ + dTMP ⇌ ADP + dTDP  (cytosol)
   Genes: SPEA_RS10070

31. dTTP:cytidine 5'-phosphotransferase, EC 2.7.1.48
   TTP + Cytidine ⇌ CMP + H+ + dTDP  (cytosol)
   Genes: SPEA_RS10050

32. ATP:dTDP phosphotransferase, EC 2.7.4.6
   ATP + dTDP ⇌ ADP + TTP  (cytosol)
   Genes: SPEA_RS07930

33. dGTP:cytidine 5'-phosphotransferase, EC 2.7.1.48
   dGTP + Cytidine ⇌ CMP + H+ + dGDP  (cytosol)
   Genes: SPEA_RS10050

34. Cytidine aminohydrolase, EC 3.5.4.5
   H2O + H+ + Cytidine ⇌ NH3 + Uridine  (cytosol)
   Genes: SPEA_RS13160

35. dATP:cytidine 5'-phosphotransferase, EC 2.7.1.48
   dATP + Cytidine ⇌ CMP + H+ + dADP  (cytosol)
   Genes: SPEA_RS10050

36. NADPH:oxidized-thioredoxin oxidoreductase, EC 1.6.4.5, 1.8.1.9
   NADPH + H+ + trdox ⇌ NADP + trdrd  (cytosol)
   Genes: SPEA_RS11850

37. 2'-Deoxyuridine 5'-triphosphate:oxydized-thioredoxin 2'-oxidoreductase, EC 1.17.4.2
   CTP + trdrd → H2O + dCTP + trdox  (cytosol)
   Genes: SPEA_RS13875

38. 2'-Deoxyuridine 5'-triphosphate:oxydized-thioredoxin 2'-oxidoreductase, EC 1.17.4.2
   UTP + trdrd → H2O + dUTP + trdox  (cytosol)
   Genes: SPEA_RS13875

39. 2'-Deoxyuridine 5'-diphosphate:oxidized-thioredoxin 2'-oxidoreductase, EC 1.17.4.1
   UDP + trdrd → H2O + dUDP + trdox  (cytosol)
   Genes: SPEA_RS10810 or SPEA_RS10815

40. ATP:CDP phosphotransferase, EC 2.7.4.6
   ATP + CDP ⇌ ADP + CTP  (cytosol)
   Genes: SPEA_RS07930

41. UTP:ammonia ligase(ADP-forming), EC 6.3.4.2
   ATP + NH3 + UTP ⇌ ADP + Phosphate + CTP + 2 H+  (cytosol)
   Genes: SPEA_RS06185

42. 2'-Deoxycytidine 5'-monophosphate phosphohydrolase, EC 3.1.3.-, 3.1.3.5
   H2O + dCMP → Phosphate + Deoxycytidine  (cytosol)
   Genes: SPEA_RS09995 and SPEA_RS06810

43. Deoxycytidine aminohydrolase, EC 3.5.4.14, 3.5.4.5
   H2O + H+ + Deoxycytidine → NH3 + Deoxyuridine  (cytosol)
   Genes: SPEA_RS13160

44. Cytosine aminohydrolase, EC 3.5.4.1
   H2O + H+ + Cytosine → NH3 + Uracil  (cytosol)
   Genes: SPEA_RS11475

45. UDP-glucose glucophosphohydrolase, EC 3.6.1.45, 3.6.1.8, 3.6.1.9
   H2O + UDP-glucose → 2 H+ + Glucose-1-phosphate + UMP  (cytosol)
   Genes: SPEA_RS09995

46. dCMP aminohydrolase, EC 3.5.4.12
   H2O + H+ + dCMP → NH3 + dUMP  (cytosol)
   Genes: SPEA_RS17295

47. Orotidine-5'-phosphate:diphosphate phospho-alpha-D-ribosyl-transferase, EC 2.4.2.10
   PRPP + Orotate → PPi + H+ + Orotidylic acid  (cytosol)
   Genes: SPEA_RS20190

48. orotidine-5'-phosphate carboxy-lyase (UMP-forming), EC 4.1.1.23
   H+ + Orotidylic acid → CO2 + UMP  (cytosol)
   Genes: SPEA_RS10880

49. (S)-Dihydroorotate amidohydrolase, EC 3.5.2.3
   H2O + S-Dihydroorotate ⇌ H+ + N-Carbamoyl-L-aspartate  (cytosol)
   Genes: SPEA_RS16990

50. 2',3'-Cyclic CMP 3'-nucleotidohydrolase, EC 3.1.4.16
   H2O + 2',3'-Cyclic CMP → H+ + 3'-CMP  (cytosol)
   Genes: SPEA_RS19335

51. Cytidine-5'-monophosphate phosphohydrolase, EC 3.1.3.5, 3.1.3.91
   H2O + CMP → Phosphate + Cytidine  (cytosol)
   Genes: SPEA_RS09995 and SPEA_RS06810

52. GTP:cytidine 5'-phosphotransferase, EC 2.7.1.-, 2.7.1.48
   GTP + Cytidine ⇌ GDP + CMP + H+  (cytosol)
   Genes: SPEA_RS10050

53. ATP:cytidine 5'-phosphotransferase, EC 2.7.1.-, 2.7.1.213, 2.7.1.48
   ATP + Cytidine ⇌ ADP + CMP + H+  (cytosol)
   Genes: SPEA_RS10050

54. UTP:cytidine 5'-phosphotransferase, EC 2.7.1.48
   UTP + Cytidine ⇌ UDP + CMP + H+  (cytosol)
   Genes: SPEA_RS10050

55. 2',3'-Cyclic UMP 3'-nucleotidohydrolase, EC 3.1.4.16
   H2O + 2',3'-Cyclic UMP → H+ + 3'-UMP  (cytosol)
   Genes: SPEA_RS19335

56. 5-Methylcytosine aminohydrolase, EC 3.5.4.1
   H2O + H+ + 5-Methylcytosine → NH3 + Thymine  (cytosol)
   Genes: SPEA_RS11475

57. hydrogen-carbonate:L-glutamine amido-ligase (ADP-forming, carbamate-phosphorylating), EC 6.3.5.5
   H2O + 2 ATP + L-Glutamine + H2CO3 → 2 ADP + Phosphate + L-Glutamate + 2 H+ + Carbamoylphosphate  (cytosol)
   Genes: SPEA_RS16205 and SPEA_RS16200

58. Carbamoyl-phosphate:L-aspartate carbamoyltransferase, EC 2.1.3.2
   L-Aspartate + Carbamoylphosphate → Phosphate + H+ + N-Carbamoyl-L-aspartate  (cytosol)
   Genes: SPEA_RS05095

59. ATP:UDP phosphotransferase, EC 2.7.4.6
   ATP + UDP ⇌ ADP + UTP  (cytosol)
   Genes: SPEA_RS07930

60. UTP:L-glutamine amido-ligase (ADP-forming), EC 6.3.4.2
   H2O + ATP + L-Glutamine + UTP → ADP + Phosphate + L-Glutamate + CTP + 2 H+  (cytosol)
   Genes: SPEA_RS06185

Subsystem: Pyrimidine metabolism